Aminobenzoate degradation - Tenericutes bacterium MO-XQ
KEGG pathway tbm00627
Organism: Tenericutes bacterium MO-XQ (Prokaryotes > Bacteria > Mycoplasmatota > unclassified Tenericutes)
The steps and any description are KEGG's general ones. This genome's genes are matched to them by orthology.
Class: Metabolism > Xenobiotics biodegradation and metabolism

Reactions:
  Benzamide => Benzoate. Benzamide + H2O <=> Benzoate + Ammonia (R05590, EC 3.5.1.4). Catalysed by amidase: BK010_05980.
  3-Hydroxy-5-oxohexanoate => 3-Hydroxy-5-oxohexanoyl-CoA. 3-Hydroxy-5-oxohexanoate + Acetyl-CoA <=> 3-Hydroxy-5-oxohexanoyl-CoA + Acetate (R07832, EC 2.8.3.8). Catalysed by acetate CoA/acetoacetate CoA-transferase alpha subunit: BK010_09815; acetate CoA/acetoacetate CoA-transferase beta subunit: BK010_09810.
